Valine, leucine and isoleucine degradation in Pseudomonas aeruginosa
Subsystem of Pseudomonas_aeruginosa_H5708_SEED_model (liaochen1988/Source_code_for_Pseudomonas_Metabolomics_Paper), a genome-scale metabolic model of Pseudomonas aeruginosa. It holds 22 reactions and 34 genes.
The model file names no subsystems; reactions are grouped by the subsystem or pathway that their identifiers have in BiGG, VMH, KEGG or MetaCyc, so a group may be only a fragment of its pathway.

1. (2S,3S)-3-hydroxy-2-methylbutanoyl-CoA:NAD+ oxidoreductase (rxn02933_c0), EC 1.1.1.178, 1.1.1.35
   NAD + 2-methyl-3-hydroxy-butyryl-CoA <=> NADH + H+ + 2-Methylacetoacetyl-CoA  (cytosol_0)
   Genes: ((fig|287.6619.peg.3465 or fig|287.6619.peg.5525 or fig|287.6619.peg.1982 or fig|287.6619.peg.3578 or fig|287.6619.peg.2570) and unknown gene) or (fig|287.6619.peg.3578 or fig|287.6619.peg.1982 or fig|287.6619.peg.5525 or fig|287.6619.peg.3465 or fig|287.6619.peg.2570)

2. acetyl CoA propanoyl CoA 2 C acetyltransferase (rxn00676_c0), EC 2.3.1.16, 2.3.1.9
   Acetyl-CoA + Propionyl-CoA <=> CoA + 2-Methylacetoacetyl-CoA  (cytosol_0)
   Genes: fig|287.6619.peg.1983 or fig|287.6619.peg.2571 or fig|287.6619.peg.5095 or fig|287.6619.peg.1069 or fig|287.6619.peg.3466 or fig|287.6619.peg.1532

3. 2 methylpropanoyl CoA enzyme N6 dihydrolipoyllysine S 2 methylpropanoyltransferase (rxn01925_c0), EC 2.3.1.168
   Dihydrolipoamide + Isobutyryl-CoA <=> CoA + S-(2-Methylpropionyl)-dihydrolipoamide  (cytosol_0)
   Genes: fig|287.6619.peg.2882 or fig|287.6619.peg.1571

4. rxn07431 (rxn07431_c0), EC 1.2.4.4
   Lipoamide + 2-Methyl-1-hydroxypropyl-TPP <=> TPP + S-(2-Methylpropionyl)-dihydrolipoamide  (cytosol_0)
   Genes: (fig|287.6619.peg.1569 or fig|287.6619.peg.2884) and (fig|287.6619.peg.2883 or fig|287.6619.peg.1570)

5. rxn07434 (rxn07434_c0), EC 1.2.4.4
   TPP + H+ + 3MOP => CO2 + 2-Methyl-1-hydroxybutyl-TPP  (cytosol_0)
   Genes: (fig|287.6619.peg.1569 or fig|287.6619.peg.2884) and (fig|287.6619.peg.2883 or fig|287.6619.peg.1570)

6. rxn07435 (rxn07435_c0), EC 1.2.4.4
   Lipoamide + 2-Methyl-1-hydroxybutyl-TPP <=> TPP + S-(2-Methylbutanoyl)-dihydrolipoamide-E  (cytosol_0)
   Genes: (fig|287.6619.peg.1570 or fig|287.6619.peg.2883) and (fig|287.6619.peg.1569 or fig|287.6619.peg.2884)

7. rxn07433 (rxn07433_c0), EC 1.2.4.4
   Lipoamide + 3-Methyl-1-hydroxybutyl-TPP <=> TPP + S-(3-Methylbutanoyl)-dihydrolipoamide-E  (cytosol_0)
   Genes: (fig|287.6619.peg.1570 or fig|287.6619.peg.2883) and (fig|287.6619.peg.1569 or fig|287.6619.peg.2884)

8. rxn07430 (rxn07430_c0), EC 1.2.4.4
   TPP + H+ + 3-Methyl-2-oxobutanoate => CO2 + 2-Methyl-1-hydroxypropyl-TPP  (cytosol_0)
   Genes: (fig|287.6619.peg.1570 or fig|287.6619.peg.2883) and (fig|287.6619.peg.2884 or fig|287.6619.peg.1569)

9. rxn07432 (rxn07432_c0), EC 1.2.4.4
   TPP + H+ + 4MOP => CO2 + 3-Methyl-1-hydroxybutyl-TPP  (cytosol_0)
   Genes: (fig|287.6619.peg.2884 or fig|287.6619.peg.1569) and (fig|287.6619.peg.1570 or fig|287.6619.peg.2883)

10. 3 methylbutanoyl CoA enzyme N6 dihydrolipoyllysine S 3 methylbutanoyltransferase (rxn06586_c0), EC 2.3.1.168
   Dihydrolipoamide + Isovaleryl-CoA <=> CoA + S-(3-Methylbutanoyl)-dihydrolipoamide-E  (cytosol_0)
   Genes: fig|287.6619.peg.1571 or fig|287.6619.peg.2882

11. S 2 methylbutanoyl CoA enzyme N6 dihydrolipoyllysine S 2 methylbutanoyltransferase (rxn06335_c0), EC 2.3.1.168
   Dihydrolipoamide + 2-Methylbutyryl-CoA <=> CoA + S-(2-Methylbutanoyl)-dihydrolipoamide-E  (cytosol_0)
   Genes: fig|287.6619.peg.1571 or fig|287.6619.peg.2882

12. S 3 Hydroxy 3 methylglutaryl CoA hydro lyase trans 3 methylglutaconyl CoA forming (rxn01504_c0), EC 4.2.1.18
   HMG-CoA <=> H2O + 3-Methylglutaconyl-CoA  (cytosol_0)
   Genes: fig|287.6619.peg.3163 or fig|287.6619.peg.3163

13. 3-Methylcrotonoyl-CoA:carbon-dioxide ligase (ADP-forming) (rxn02889_c0), EC 6.4.1.4
   ATP + H2CO3 + Dimethylacryloyl-CoA <=> ADP + Phosphate + H+ + 3-Methylglutaconyl-CoA  (cytosol_0)
   Genes: fig|287.6619.peg.3164 or (unknown gene and fig|287.6619.peg.3162)

14. L-Isoleucine:2-oxoglutarate aminotransferase (rxn01575_c0), EC 2.6.1.42
   2-Oxoglutarate + L-Isoleucine <=> L-Glutamate + 3MOP  (cytosol_0)
   Genes: fig|287.6619.peg.5332

15. L-Valine:2-oxoglutarate aminotransferase (rxn00903_c0), EC 2.6.1.42, 2.6.1.6
   2-Oxoglutarate + L-Valine <=> L-Glutamate + 3-Methyl-2-oxobutanoate  (cytosol_0)
   Genes: fig|287.6619.peg.5332

16. L-Leucine:2-oxoglutarate aminotransferase (rxn00806_c0), EC 2.6.1.42, 2.6.1.6, 2.6.1.67
   2-Oxoglutarate + L-Leucine <=> L-Glutamate + 4MOP  (cytosol_0)
   Genes: fig|287.6619.peg.5332

17. (S)-3-Hydroxyisobutyryl-CoA hydro-lyase (rxn02949_c0), EC 4.2.1.17
   H2O + Methacrylyl-CoA <=> (S)-3-Hydroxyisobutyryl-CoA  (cytosol_0)
   Genes: fig|287.6619.peg.4209 or fig|287.6619.peg.1982 or fig|287.6619.peg.1560 or fig|287.6619.peg.2163 or fig|287.6619.peg.2251 or fig|287.6619.peg.4604 or fig|287.6619.peg.3971 or fig|287.6619.peg.5525 or fig|287.6619.peg.3465

18. (S)-3-Hydroxyisobutyryl-CoA hydrolase (rxn03433_c0), EC 3.1.2.4
   H2O + (S)-3-Hydroxyisobutyryl-CoA => CoA + H+ + 3-Hydroxyisobutyrate  (cytosol_0)
   Genes: fig|287.6619.peg.4485 or fig|287.6619.peg.4485

19. (2S,3S)-3-Hydroxy-2-methylbutanoyl-CoA hydro-liase (rxn02934_c0), EC 4.2.1.17
   2-methyl-3-hydroxy-butyryl-CoA <=> H2O + Tiglyl-CoA  (cytosol_0)
   Genes: fig|287.6619.peg.1560 or fig|287.6619.peg.4209 or fig|287.6619.peg.1982 or fig|287.6619.peg.2163 or fig|287.6619.peg.2251 or fig|287.6619.peg.4604 or fig|287.6619.peg.5525 or fig|287.6619.peg.3971 or fig|287.6619.peg.3465

20. 3-Methylbutanoyl-CoA:(acceptor) 2,3-oxidoreductase (rxn02866_c0), EC 1.3.8.4, 1.3.99.10, 1.3.99.3
   FADH2 + Dimethylacryloyl-CoA => FAD + H+ + Isovaleryl-CoA  (cytosol_0)
   Genes: fig|287.6619.peg.3161

21. L-Alanine:3-oxopropanoate aminotransferase (rxn02925_c0), EC 2.6.1.18
   L-Alanine + 3-Oxo-2-methylpropanoate <=> Pyruvate + L-3-Amino-isobutyrate  (cytosol_0)
   Genes: fig|287.6619.peg.230 or fig|287.6619.peg.336 or fig|287.6619.peg.142 or fig|287.6619.peg.5655

22. (2S)-alpha-Leucine 2,3-aminomutase (rxn00807_c0), EC 5.4.3.7
   L-Leucine <=> L-beta-Leucine  (cytosol_0)
   Genes: fig|287.6619.peg.759